Sulfur cycle - Flagellimonas aurea
KEGG pathway faw01320
Organism: Flagellimonas aurea (Prokaryotes > Bacteria > Bacteroidota > Flagellimonas)
Projected from a reference pathway through KEGG orthologs, so not all of it need apply to this organism.
Only part of this genome's gene assignments is listed here.
Class: Pathway map

Sulfur is one of the six most common chemical elements CHNOPS that constitute living organisms. This map shows a biogeochemical cycle of sulfur compounds and how different microorganisms are responsible for chemical transformations under different environments including atmospheric, hydrospheric and lithospheric environments. Details of chemical reactions and responsible enzymes are shown in map00920 for Sulfur metabolism. Here chemical transformations are represented by KEGG modules, including sulfur reduction from elemental sulfur to hydrogen sulfide by sulfur-reducing bacteria and archaea, sulfide oxidation from hydrogen sulfide to elemental sulfur by sulfur-oxidizing phototrophs, sulfur oxidataion from thiosulfate to sulfate by sulfur-oxidizing chemotrophs, dissimilatory sulfate reduction by sulfate-reducing bacteria and archaea, and assimilatory sulfate reduction by both prokaryotes and eukaryotes excluding animals.

## Reactions
Sulfate => Adenylyl sulfate. ATP + Sulfate <=> Diphosphate + Adenylyl sulfate (R00529, EC 2.7.7.4). Catalysed by sulfate adenylyltransferase subunit 2: cysD (ABWH94_00445).
